Reactions with no subsystem in an organism or community that the file does not name (part 9 of 13)
Subsystem of pairedModel_5D01_Kbase.sbml_6B07_Kbase (ashi198/FBA_analysis), a genome-scale metabolic model of an organism or community that the file does not name. It holds 2041 reactions.

- 3 Hydroxyoctodecanoyl ACP <=> H2O + trans Octodec 2 enoyl ACP in the cytosol_0. trans Octodec 2 enoyl ACP hydro lyase, no gene assigned. PROTEIN_ASSOCIATION:(6B07.fsa_assembly.RAST.CDS.1087 or 6B07.fsa_assembly.RAST.CDS.786)
- NAD + L Histidinol <=> H plus + NADH + L Histidinal in the cytosol_0. L Histidinol NAD plus oxidoreductase, no gene assigned. PROTEIN_ASSOCIATION:6B07.fsa_assembly.RAST.CDS.796
- H plus + NADPH + O2 + L Kynurenine => NADP + H2O + 3 Hydroxy L kynurenine in the cytosol_0. L Kynurenine NADPH oxygen oxidoreductase 3 hydroxylating, no gene assigned. PROTEIN_ASSOCIATION:6B07.fsa_assembly.RAST.CDS.3707
- H2O + 3 Hydroxy L kynurenine => H plus + L Alanine + 3 Hydroxyanthranilate in the cytosol_0. 3 Hydroxy L kynurenine hydrolase, no gene assigned. PROTEIN_ASSOCIATION:6B07.fsa_assembly.RAST.CDS.3691
- H2O + L alanylglycine <=> Glycine + L Alanine in the cytosol_0. RXN0 6977c, no gene assigned. PROTEIN_ASSOCIATION:((6B07.fsa_assembly.RAST.CDS.475 or 6B07.fsa_assembly.RAST.CDS.3671) or 6B07.fsa_assembly.RAST.CDS.254 or 6B07.fsa_assembly.RAST.CDS.1857)
- H2O + gly asp L <=> Glycine + L Aspartate in the cytosol_0. RXN0 6987c, no gene assigned. PROTEIN_ASSOCIATION:((6B07.fsa_assembly.RAST.CDS.475 or 6B07.fsa_assembly.RAST.CDS.3671) or 6B07.fsa_assembly.RAST.CDS.254 or 6B07.fsa_assembly.RAST.CDS.1857)
- H2O + Gly Phe <=> Glycine + L Phenylalanine in the cytosol_0. Gly Phe aminopeptidase, no gene assigned. PROTEIN_ASSOCIATION:((6B07.fsa_assembly.RAST.CDS.475 or 6B07.fsa_assembly.RAST.CDS.3671) or 6B07.fsa_assembly.RAST.CDS.254 or 6B07.fsa_assembly.RAST.CDS.1857)
- H2O + Glycine + 5 10 Methylenetetrahydrofolate <=> L Serine + Tetrahydrofolate in the cytosol_0. 5 10 Methylenetetrahydrofolate glycine hydroxymethyltransferase, no gene assigned. PROTEIN_ASSOCIATION:6B07.fsa_assembly.RAST.CDS.1158
- Acetyl CoA + L Serine => CoA + O Acetyl L serine in the cytosol_0. acetyl CoA L serine O acetyltransferase, no gene assigned. PROTEIN_ASSOCIATION:6B07.fsa_assembly.RAST.CDS.840
- O Acetyl L serine + H2S2O3 + trdrd => H plus + L Cysteine + Acetate + Sulfite + trdox in the cytosol_0. O3 acetyl L serine thiosulfate 2 amino 2 carboxyethyltransferase reducing L cysteine forming, no gene assigned. PROTEIN_ASSOCIATION:6B07.fsa_assembly.RAST.CDS.839
- CoA + ATP + Acetate => PPi + H plus + Acetyl CoA + AMP in the cytosol_0. Acetate CoA ligase AMP forming, no gene assigned. PROTEIN_ASSOCIATION:6B07.fsa_assembly.RAST.CDS.255
- Acetyl CoA + Phosphate => CoA + Acetylphosphate in the cytosol_0. acetyl CoA phosphate acetyltransferase, no gene assigned. PROTEIN_ASSOCIATION:6B07.fsa_assembly.RAST.CDS.1550
- ADP + Acetylphosphate => ATP + Acetate in the cytosol_0. ATP acetate phosphotransferase, no gene assigned. PROTEIN_ASSOCIATION:6B07.fsa_assembly.RAST.CDS.1551
- 3 Hydroxy 3 4 methylpent 3 en 1 ylglutaryl CoA <=> Acetate + 7 Methyl 3 oxo 6 octenoyl CoA in the cytosol_0. 3 hydroxy 3 4 methylpent 3 en 1 ylglutaryl CoA acetate lyase 7 methyl 3 oxooct 6 enoyl CoA forming, no gene assigned. PROTEIN_ASSOCIATION:6B07.fsa_assembly.RAST.CDS.1863
- H2O + N Acetylornithine <=> Acetate + Ornithine in the cytosol_0. N2 Acetyl L ornithine amidohydrolase, no gene assigned. PROTEIN_ASSOCIATION:(6B07.fsa_assembly.RAST.CDS.2470 or 6B07.fsa_assembly.RAST.CDS.3751)
- H2O + UDP 3 O beta hydroxymyristoyl N acetylglucosamine <=> Acetate + UDP 3 O beta hydroxymyristoyl D glucosamine in the cytosol_0. UDP 3 O 3R 3 hydroxymyristoyl N acetylglucosamine amidohydrolase, no gene assigned. PROTEIN_ASSOCIATION:6B07.fsa_assembly.RAST.CDS.786
- H2O + N Acetyl L citrulline <=> Acetate + Citrulline in the cytosol_0. N acetyl L citrulline amidohydrolase, no gene assigned. PROTEIN_ASSOCIATION:(6B07.fsa_assembly.RAST.CDS.2470 or 6B07.fsa_assembly.RAST.CDS.3751)
- ATP + L Aspartate + Citrulline => PPi + 2 H plus + AMP + L Argininosuccinate in the cytosol_0. L Citrulline L aspartate ligase AMP forming, no gene assigned. PROTEIN_ASSOCIATION:6B07.fsa_assembly.RAST.CDS.3447
- H2O + Formamidopyrimidine nucleoside triphosphate <=> H plus + Formate + 2 5 Diaminopyrimidine nucleoside triphosphate in the cytosol_0. formamidopyrimidine nucleoside triphosphate amidohydrolase, no gene assigned. PROTEIN_ASSOCIATION:(6B07.fsa_assembly.RAST.CDS.2054 or 6B07.fsa_assembly.RAST.CDS.742 or 6B07.fsa_assembly.RAST.CDS.1010)
- NAD + Formate => NADH + CO2 in the cytosol_0. Formate NAD plus oxidoreductase, no gene assigned. PROTEIN_ASSOCIATION:6B07.fsa_assembly.RAST.CDS.2513
- NAD + H2O + AIR <=> 4 H plus + NADH + 2 Formate + 4 Amino 5 phosphomethyl 2 methylpyrimidine in the cytosol_0. 4 amino 2 methyl 5 phosphomethylpyrimidine synthetase, no gene assigned. PROTEIN_ASSOCIATION:6B07.fsa_assembly.RAST.CDS.1034
- S Adenosyl L methionine + AIR <=> H plus + Formate + L Methionine + 5 Deoxyadenosine + 4 Amino 5 phosphomethyl 2 methylpyrimidine + CO in the cytosol_0. thiC gene name, no gene assigned. PROTEIN_ASSOCIATION:6B07.fsa_assembly.RAST.CDS.1034
- Homocysteine + 5 Methyltetrahydropteroyltri L glutamate <=> Tetrahydropteroyltri L glutamate + L Methionine in the cytosol_0. 5 Methyltetrahydropteroyltri L glutamate L homocysteine S methyltransferase, no gene assigned. PROTEIN_ASSOCIATION:6B07.fsa_assembly.RAST.CDS.640
- ATP + H2O + L Methionine => PPi + H plus + Phosphate + S Adenosyl L methionine in the cytosol_0. ATP L methionine S adenosyltransferase, no gene assigned. PROTEIN_ASSOCIATION:6B07.fsa_assembly.RAST.CDS.55
- S Adenosyl L methionine + Tetrahydropteroyltri L glutamate => H plus + S Adenosyl homocysteine + 5 Methyltetrahydropteroyltri L glutamate in the cytosol_0. Methyltransferase, no gene assigned. PROTEIN_ASSOCIATION:6B07.fsa_assembly.RAST.CDS.640
- H plus + NADH + 8 methyl trans dec 2 enoyl ACP => NAD + 8 methyl decanoyl ACP in the cytosol_0. 8 methyl trans dec 2 enoyl ACP NAD plus oxidoreductase A specific, no gene assigned. PROTEIN_ASSOCIATION:6B07.fsa_assembly.RAST.CDS.1179
- H plus + NADH + 14 methyl trans pentadec 2 enoyl ACP => NAD + 14 methyl pentadecanoyl ACP in the cytosol_0. 14 methyl trans pentadec 2 enoyl ACP NAD plus oxidoreductase A specific, no gene assigned. PROTEIN_ASSOCIATION:6B07.fsa_assembly.RAST.CDS.1179
- H plus + NADH + 13 methyl trans tetra dec 2 enoyl ACP => NAD + 13 methyl tetra decanoyl ACP in the cytosol_0. 13 methyl trans tetra dec 2 enoyl ACP NAD plus oxidoreductase A specific, no gene assigned. PROTEIN_ASSOCIATION:6B07.fsa_assembly.RAST.CDS.1179
- Muconolactone <=> H plus + cis cis Muconate in the cytosol_0. 2 5 Dihydro 5 oxofuran 2 acetate lyase decyclizing, no gene assigned. PROTEIN_ASSOCIATION:6B07.fsa_assembly.RAST.CDS.1433
- H2O + S Dihydroorotate <=> H plus + N Carbamoyl L aspartate in the cytosol_0. S dihydroorotate amidohydrolase, no gene assigned. PROTEIN_ASSOCIATION:(6B07.fsa_assembly.RAST.CDS.3359 or 6B07.fsa_assembly.RAST.CDS.456)
- NAD + L Homoserine <=> H plus + NADH + L Aspartate4 semialdehyde in the cytosol_0. L Homoserine NAD plus oxidoreductase, no gene assigned. PROTEIN_ASSOCIATION:(6B07.fsa_assembly.RAST.CDS.62 or 6B07.fsa_assembly.RAST.CDS.1670)
- H plus + NADPH + 4 Phospho L aspartate => NADP + Phosphate + L Aspartate4 semialdehyde in the cytosol_0. L Aspartate 4 semialdehyde NADP plus oxidoreductase phosphorylating, no gene assigned. PROTEIN_ASSOCIATION:6B07.fsa_assembly.RAST.CDS.3094
- NADP + L Homoserine <=> H plus + NADPH + L Aspartate4 semialdehyde in the cytosol_0. L homoserine NADP plus oxidoreductase, no gene assigned. PROTEIN_ASSOCIATION:(6B07.fsa_assembly.RAST.CDS.1670 or 6B07.fsa_assembly.RAST.CDS.62)
- Cytidine + ITP <=> H plus + CMP + IDP in the cytosol_0. ITP cytidine 5 phosphotransferase, no gene assigned. PROTEIN_ASSOCIATION:6B07.fsa_assembly.RAST.CDS.252
- NAD + beta D Glucose <=> H plus + NADH + Gluconolactone in the cytosol_0. beta D Glucose NAD plus 1 oxoreductase, no gene assigned. PROTEIN_ASSOCIATION:6B07.fsa_assembly.RAST.CDS.2020
- NAD + L Inositol <=> H plus + NADH + 2 Inosose in the cytosol_0. myo Inositol NAD plus 2 oxidoreductase, no gene assigned. PROTEIN_ASSOCIATION:((6B07.fsa_assembly.RAST.CDS.1527 or 6B07.fsa_assembly.RAST.CDS.1584 or 6B07.fsa_assembly.RAST.CDS.2506) or (6B07.fsa_assembly.RAST.CDS.2506 or 6B07.fsa_assembly.RAST.CDS.1584 or 6B07.fsa_assembly.RAST.CDS.1527))
- H2O + 1 2 dioctadecanoyl sn glycerol 3 phosphate <=> H plus + ocdca + 2 octadecanoyl sn glycerol 3 phosphate in the cytosol_0. Phospholipase A1 phosphatidate n C18 0 periplasm, no gene assigned. PROTEIN_ASSOCIATION:6B07.fsa_assembly.RAST.CDS.2126
- H plus + NADH + 10 methyl trans undec 2 enoyl ACP => NAD + 10 methyl undecanoyl ACP in the cytosol_0. 10 methyl trans undec 2 enoyl ACP NAD plus oxidoreductase A specific, no gene assigned. PROTEIN_ASSOCIATION:6B07.fsa_assembly.RAST.CDS.1179
- H plus + NADH + 6 methyl trans hept 2 enoyl ACP => NAD + 6 methyl heptanoyl ACP in the cytosol_0. 6 methyl trans hept 2 enoyl ACP NAD plus oxidoreductase A specific, no gene assigned. PROTEIN_ASSOCIATION:6B07.fsa_assembly.RAST.CDS.1179
- NAD + Precorrin 2 <=> 2 H plus + NADH + Sirohydrochlorin in the cytosol_0. S Adenosyl L methionine uroporphyrin III C methyltransferase, no gene assigned. PROTEIN_ASSOCIATION:6B07.fsa_assembly.RAST.CDS.3038
- H plus + dATP + GMP <=> GDP + dADP in the cytosol_0. Guanylate kinase, no gene assigned. PROTEIN_ASSOCIATION:6B07.fsa_assembly.RAST.CDS.2761
- Cytidine + dATP <=> H plus + CMP + dADP in the cytosol_0. dATP cytidine 5 phosphotransferase, no gene assigned. PROTEIN_ASSOCIATION:6B07.fsa_assembly.RAST.CDS.252
- 2 H plus + 2 NADPH + HMG CoA => CoA + 2 NADP + Mevalonic acid in the cytosol_0. Mevalonate NADP plus oxidoreductase CoA acylating, no gene assigned. PROTEIN_ASSOCIATION:6B07.fsa_assembly.RAST.CDS.3482
- ATP + Mevalonic acid => H plus + ADP + 5 phosphomevalonate in the cytosol_0. ATP R mevalonate 5 phosphotransferase, no gene assigned. PROTEIN_ASSOCIATION:6B07.fsa_assembly.RAST.CDS.3481
- NADP + 2 3 Dihydroxy 3 methylvalerate <=> H plus + NADPH + R 3 Hydroxy 3 methyl 2 oxopentanoate in the cytosol_0. 2 3 Dihydroxy 3 methylpentanoate NADP plus oxidoreductase isomerizing, no gene assigned. PROTEIN_ASSOCIATION:6B07.fsa_assembly.RAST.CDS.540
- 2 H plus + Diisohexadecanoylphosphatidylserine => CO2 + Diisohexadecanoylphosphatidylethanolamine in the cytosol_0. isohexadecanoyl phosphatidylserine decarboxylase, no gene assigned. PROTEIN_ASSOCIATION:6B07.fsa_assembly.RAST.CDS.3728
- NADP + Shikimate <=> H plus + NADPH + 3 Dehydroshikimate in the cytosol_0. Shikimate NADP plus 3 oxidoreductase, no gene assigned. PROTEIN_ASSOCIATION:6B07.fsa_assembly.RAST.CDS.198
- 2 H plus + NADH + 2E Decenoyl acp => NAD + Decanoyl ACP in the cytosol_0. Decanoyl acyl carrier protein malonyl CoA C acyltransferasedecarboxylating oxoacyl and enoyl reducing, no gene assigned. PROTEIN_ASSOCIATION:6B07.fsa_assembly.RAST.CDS.1179
- Malonyl acyl carrierprotein + Decanoyl ACP => CO2 + ACP + 3 oxododecanoyl acp in the cytosol_0. Decanoyl acyl carrier protein malonyl acyl carrier protein C acyltransferase decarboxylating, no gene assigned. PROTEIN_ASSOCIATION:(6B07.fsa_assembly.RAST.CDS.1086 or (6B07.fsa_assembly.RAST.CDS.3153 or 6B07.fsa_assembly.RAST.CDS.3284))
- NADP + D 3 Hydroxydodecanoyl acp <=> NADPH + 3 oxododecanoyl acp in the cytosol_0. 3R 3 Hydroxydodecanoyl acyl carrier protein NADP plus oxidoreductase, no gene assigned. PROTEIN_ASSOCIATION:6B07.fsa_assembly.RAST.CDS.791
- H plus + ACP + Malonyl CoA <=> CoA + Malonyl acyl carrierprotein in the cytosol_0. Malonyl CoA acyl carrier protein S malonyltransferase, no gene assigned. PROTEIN_ASSOCIATION:(6B07.fsa_assembly.RAST.CDS.2339 or (6B07.fsa_assembly.RAST.CDS.1085 or 6B07.fsa_assembly.RAST.CDS.3152))
- Butyryl ACP + Malonyl acyl carrierprotein => CO2 + ACP + 3 Oxohexanoyl acp in the cytosol_0. butyryl acyl carrier protein malonyl acyl carrier protein C acyltransferase decarboxylating, no gene assigned. PROTEIN_ASSOCIATION:(6B07.fsa_assembly.RAST.CDS.1086 or (6B07.fsa_assembly.RAST.CDS.3284 or 6B07.fsa_assembly.RAST.CDS.3153))
- NADP + D 3 Hydroxyhexanoyl acp <=> NADPH + 3 Oxohexanoyl acp in the cytosol_0. 3R 3 Hydroxyhexanoyl acyl carrier protein NADP plus oxidoreductase, no gene assigned. PROTEIN_ASSOCIATION:6B07.fsa_assembly.RAST.CDS.791
- ATP + ACP + ddca => PPi + H plus + AMP + Dodecanoyl ACP in the cytosol_0. laurate acyl carrier protein ligase, no gene assigned. PROTEIN_ASSOCIATION:(6B07.fsa_assembly.RAST.CDS.3152 or 6B07.fsa_assembly.RAST.CDS.1085)
- NADP + 3 Dehydro L gulonate <=> H plus + NADPH + 2 3 Dioxo L gulonate in the cytosol_0. 3 Dehydro L gulonate NADP plus 2 oxidoreductase, no gene assigned. PROTEIN_ASSOCIATION:6B07.fsa_assembly.RAST.CDS.2627
- H plus + phosphoribosylformiminoaicar phosphate <=> phosphoribulosylformimino AICAR phosphate in the cytosol_0. N 5 Phospho D ribosylformimino 5 amino 1 5 phospho D ribosyl 4 imidazolecarboxamide ketol isomerase, no gene assigned. PROTEIN_ASSOCIATION:6B07.fsa_assembly.RAST.CDS.801
- L Glutamine + phosphoribulosylformimino AICAR phosphate => 2 H plus + L Glutamate + AICAR + D erythro imidazol glycerol phosphate in the cytosol_0. R04558, no gene assigned. PROTEIN_ASSOCIATION:(6B07.fsa_assembly.RAST.CDS.799 or 6B07.fsa_assembly.RAST.CDS.803)
- Acetyl CoA + L Glutamate => H plus + CoA + N Acetyl L glutamate in the cytosol_0. acetyl CoA L glutamate N acetyltransferase, no gene assigned. PROTEIN_ASSOCIATION:(6B07.fsa_assembly.RAST.CDS.1219 or 6B07.fsa_assembly.RAST.CDS.1189 or 6B07.fsa_assembly.RAST.CDS.392 or 6B07.fsa_assembly.RAST.CDS.2613 or 6B07.fsa_assembly.RAST.CDS.3121 or 6B07.fsa_assembly.RAST.CDS.606)
- NAD + 2 keto 3 deoxygluconate <=> H plus + NADH + 2 5 Diketo 3 deoxy D gluconate in the cytosol_0. 2 Dehydro 3 deoxy D gluconate NAD plus 5 oxidoreductase, no gene assigned. PROTEIN_ASSOCIATION:(6B07.fsa_assembly.RAST.CDS.1629 or 6B07.fsa_assembly.RAST.CDS.1563)
- NAD + H2O + L Glutamate <=> H plus + NADH + 2 Oxoglutarate + NH3 in the cytosol_0. L glutamate NAD plus oxidoreductase deaminating, no gene assigned. PROTEIN_ASSOCIATION:6B07.fsa_assembly.RAST.CDS.1713
- 2 Oxoglutarate + L Isoleucine <=> L Glutamate + 3MOP in the cytosol_0. L Isoleucine 2 oxoglutarate aminotransferase, no gene assigned. PROTEIN_ASSOCIATION:6B07.fsa_assembly.RAST.CDS.1900
- L Glutamate + L 3 Cyanoalanine <=> H2O + gamma Glutamyl beta cyanoalanine in the cytosol_0. 5 Glutamyl peptide amino acid 5 glutamyltransferase, no gene assigned. PROTEIN_ASSOCIATION:6B07.fsa_assembly.RAST.CDS.1119
- ATP + L Glutamate + tRNA Glu => PPi + H plus + AMP + L Glutamyl tRNA Glu in the cytosol_0. L glutamate tRNAGlu ligase AMP forming, no gene assigned. PROTEIN_ASSOCIATION:6B07.fsa_assembly.RAST.CDS.2977
- H plus + H2O + 4 Imidazolone 5 propanoate => N Formimino L glutamate in the cytosol_0. 4 imidazolone 5 propanoate amidohydrolase, no gene assigned. PROTEIN_ASSOCIATION:6B07.fsa_assembly.RAST.CDS.2501
- H2O + MurNAc 6 phosphate <=> H plus + D Lactate + N Acetyl D glucosamine 6 phosphate in the cytosol_0. N acetylmuramate 6 phosphate hydro lyase N acetyl D glucosamine 6 phosphate forming, no gene assigned. PROTEIN_ASSOCIATION:(6B07.fsa_assembly.RAST.CDS.265 or 6B07.fsa_assembly.RAST.CDS.321)
- Biotinyl 5 AMP + Apo carboxylase <=> H plus + AMP + Holo carboxylase in the cytosol_0. Biotinyl 5 AMP apo carboxylase ligase AMP forming, no gene assigned. PROTEIN_ASSOCIATION:6B07.fsa_assembly.RAST.CDS.3733
- 4 H plus + O2 + 4 Cytochrome c2 plus => 2 H2O + 4 Cytochrome c3 plus in the cytosol_0. Ferrocytochrome c oxygen oxidoreductase, no gene assigned. PROTEIN_ASSOCIATION:(6B07.fsa_assembly.RAST.CDS.2377 or 6B07.fsa_assembly.RAST.CDS.2364 or 6B07.fsa_assembly.RAST.CDS.2378 or 6B07.fsa_assembly.RAST.CDS.2363)
- L Lactate + 2 Cytochrome c3 plus <=> 2 H plus + Pyruvate + 2 Cytochrome c2 plus in the cytosol_0. S Lactate ferricytochrome c 2 oxidoreductase, no gene assigned. PROTEIN_ASSOCIATION:6B07.fsa_assembly.RAST.CDS.1627
- 2 Oxoglutarate + D Alanine <=> Pyruvate + D Glutamate in the cytosol_0. D Alanine 2 oxoglutarate aminotransferase, no gene assigned. PROTEIN_ASSOCIATION:6B07.fsa_assembly.RAST.CDS.925
- CTP + Pyruvate => H plus + CDP + Phosphoenolpyruvate in the cytosol_0. CTP pyruvate 2 O phosphotransferase, no gene assigned. PROTEIN_ASSOCIATION:(6B07.fsa_assembly.RAST.CDS.2504 or 6B07.fsa_assembly.RAST.CDS.3156)
- Phosphoenolpyruvate + H2O + D Erythrose4 phosphate => Phosphate + DAHP in the cytosol_0. Phosphoenolpyruvate D erythrose 4 phosphate C 1 carboxyvinyltransferase phosphate hydrolysing 2 carboxy 2 oxoethyl forming, no gene assigned. PROTEIN_ASSOCIATION:6B07.fsa_assembly.RAST.CDS.86
- DAHP => Phosphate + 5 Dehydroquinate in the cytosol_0. 2 Dehydro 3 deoxy D arabino heptonate 7 phosphate phosphate lyase cyclyzing, no gene assigned. PROTEIN_ASSOCIATION:(6B07.fsa_assembly.RAST.CDS.3915 or 6B07.fsa_assembly.RAST.CDS.776)
- 5 Dehydroquinate => H2O + 3 Dehydroshikimate in the cytosol_0. 3 Dehydroquinate hydro lyase, no gene assigned. PROTEIN_ASSOCIATION:6B07.fsa_assembly.RAST.CDS.3879
- Pyruvate + dATP <=> H plus + Phosphoenolpyruvate + dADP in the cytosol_0. dATP pyruvate 2 O phosphotransferase, no gene assigned. PROTEIN_ASSOCIATION:(6B07.fsa_assembly.RAST.CDS.2504 or 6B07.fsa_assembly.RAST.CDS.3156)
- 5 H plus + Succinyl CoA + 3 Oxoadipate <=> Succinate + 3 Oxoadipyl CoA in the cytosol_0. Succinyl CoA 3 oxoadipate CoA transferase, no gene assigned. PROTEIN_ASSOCIATION:(6B07.fsa_assembly.RAST.CDS.2875 or 6B07.fsa_assembly.RAST.CDS.2876)
- Succinyl CoA + Acetoacetate <=> Acetoacetyl CoA + Succinate in the cytosol_0. succinyl CoA acetoacetate CoA transferase, no gene assigned. PROTEIN_ASSOCIATION:(6B07.fsa_assembly.RAST.CDS.2875 or 6B07.fsa_assembly.RAST.CDS.2876)
- H2O + N Succinyl L 2 6 diaminopimelate <=> Succinate + LL 2 6 Diaminopimelate in the cytosol_0. N Succinyl LL 2 6 diaminoheptanedioate amidohydrolase, no gene assigned. PROTEIN_ASSOCIATION:(6B07.fsa_assembly.RAST.CDS.2470 or 6B07.fsa_assembly.RAST.CDS.3751)
- L Cysteine + O Succinyl L homoserine <=> H plus + Succinate + L Cystathionine in the cytosol_0. O Succinyl L homoserine succinate lyase adding cysteine, no gene assigned. PROTEIN_ASSOCIATION:(6B07.fsa_assembly.RAST.CDS.521 or 6B07.fsa_assembly.RAST.CDS.64 or 6B07.fsa_assembly.RAST.CDS.61)
- GDP mannose + H2O <=> 2 H plus + D Mannose1 phosphate + GMP in the cytosol_0. GDP mannose mannophosphohydrolase, no gene assigned. PROTEIN_ASSOCIATION:6B07.fsa_assembly.RAST.CDS.1423
- H plus + Prephenate => CO2 + H2O + Phenylpyruvate in the cytosol_0. prephenate hydro lyase decarboxylating phenylpyruvate forming, no gene assigned. PROTEIN_ASSOCIATION:(6B07.fsa_assembly.RAST.CDS.83 or 6B07.fsa_assembly.RAST.CDS.86)
- O2 + Phenylpyruvate => CO2 + 2 Hydroxyphenylacetate in the cytosol_0. Phenylpyruvate oxygen oxidoreductase hydroxylating decarboxylating, no gene assigned. PROTEIN_ASSOCIATION:6B07.fsa_assembly.RAST.CDS.3580
- 2 Oxoglutarate + L Phenylalanine <=> L Glutamate + Phenylpyruvate in the cytosol_0. L Phenylalanine 2 oxoglutarate aminotransferase, no gene assigned. PROTEIN_ASSOCIATION:(6B07.fsa_assembly.RAST.CDS.84 or 6B07.fsa_assembly.RAST.CDS.797 or (6B07.fsa_assembly.RAST.CDS.3579 or 6B07.fsa_assembly.RAST.CDS.84 or 6B07.fsa_assembly.RAST.CDS.158 or 6B07.fsa_assembly.RAST.CDS.2871))
- D fructose 6 phosphate + L Glutamine <=> L Glutamate + D Glucosamine phosphate in the cytosol_0. L glutamine D fructose 6 phosphate isomerase deaminating, no gene assigned. PROTEIN_ASSOCIATION:6B07.fsa_assembly.RAST.CDS.3267
- 2 Oxoglutarate + L Cysteine <=> L Glutamate + Mercaptopyruvate in the cytosol_0. L Cysteine 2 oxoglutarate aminotransferase, no gene assigned. PROTEIN_ASSOCIATION:(6B07.fsa_assembly.RAST.CDS.84 or 6B07.fsa_assembly.RAST.CDS.158 or 6B07.fsa_assembly.RAST.CDS.2871 or 6B07.fsa_assembly.RAST.CDS.3579)
- H2O + gly glu L <=> Glycine + L Glutamate in the cytosol_0. methionyl aminopeptidase, no gene assigned. PROTEIN_ASSOCIATION:((6B07.fsa_assembly.RAST.CDS.475 or 6B07.fsa_assembly.RAST.CDS.3671) or 6B07.fsa_assembly.RAST.CDS.254 or 6B07.fsa_assembly.RAST.CDS.1857)
- 2 Oxoglutarate + L Tyrosine <=> L Glutamate + p hydroxyphenylpyruvate in the cytosol_0. L tyrosine 2 oxoglutarate aminotransferase, no gene assigned. PROTEIN_ASSOCIATION:((6B07.fsa_assembly.RAST.CDS.3579 or 6B07.fsa_assembly.RAST.CDS.84 or 6B07.fsa_assembly.RAST.CDS.158 or 6B07.fsa_assembly.RAST.CDS.2871) or 6B07.fsa_assembly.RAST.CDS.84 or 6B07.fsa_assembly.RAST.CDS.84 or 6B07.fsa_assembly.RAST.CDS.797)
- ATP + L Glutamate + NH3 => H plus + ADP + Phosphate + L Glutamine in the cytosol_0. L Glutamate ammonia ligase ADP forming, no gene assigned. PROTEIN_ASSOCIATION:(6B07.fsa_assembly.RAST.CDS.1923 or 6B07.fsa_assembly.RAST.CDS.1924)
- ATP + H2O + L Aspartate + L Glutamine => PPi + 2 H plus + AMP + L Glutamate + L Asparagine in the cytosol_0. L aspartate L glutamine amido ligase AMP forming, no gene assigned. PROTEIN_ASSOCIATION:6B07.fsa_assembly.RAST.CDS.2072
- H2O + ala L glu L <=> L Glutamate + L Alanine in the cytosol_0. methionyl aminopeptidase, no gene assigned. PROTEIN_ASSOCIATION:((6B07.fsa_assembly.RAST.CDS.475 or 6B07.fsa_assembly.RAST.CDS.3671) or 6B07.fsa_assembly.RAST.CDS.254 or 6B07.fsa_assembly.RAST.CDS.1857)
- L Glutamate + Formamide => H2O + N Formimino L glutamate in the cytosol_0. N Formimino L glutamate formiminohydrolase, no gene assigned. PROTEIN_ASSOCIATION:6B07.fsa_assembly.RAST.CDS.2503
- H plus + L Glutamate + L 3 Cyanoalanine => CO2 + H2O + gamma Glutamyl 3 aminopropiononitrile in the cytosol_0. gamma glutamyltranspeptidase family protein, no gene assigned. PROTEIN_ASSOCIATION:6B07.fsa_assembly.RAST.CDS.1119
- NADP + H2O + L Glutamate <=> H plus + NADPH + 2 Oxoglutarate + NH3 in the cytosol_0. L Glutamate NADP plus oxidoreductase deaminating, no gene assigned. PROTEIN_ASSOCIATION:((6B07.fsa_assembly.RAST.CDS.3226 or 6B07.fsa_assembly.RAST.CDS.1713) or 6B07.fsa_assembly.RAST.CDS.1 or (6B07.fsa_assembly.RAST.CDS.3610 or 6B07.fsa_assembly.RAST.CDS.2511 or 6B07.fsa_assembly.RAST.CDS.859 or 6B07.fsa_assembly.RAST.CDS.1431 or 6B07.fsa_assembly.RAST.CDS.3768 or 6B07.fsa_assembly.RAST.CDS.2))
- 2 L Glutamate + 2 Oxidizedferredoxin <=> 2 H plus + 2 Oxoglutarate + L Glutamine + 2 Reducedferredoxin in the cytosol_0. L glutamate ferredoxin oxidoreductase transaminating, no gene assigned. PROTEIN_ASSOCIATION:6B07.fsa_assembly.RAST.CDS.567
- 2 Oxoglutarate + L Aspartate <=> Oxaloacetate + L Glutamate in the cytosol_0. L Aspartate 2 oxoglutarate aminotransferase, no gene assigned. PROTEIN_ASSOCIATION:((6B07.fsa_assembly.RAST.CDS.84 or 6B07.fsa_assembly.RAST.CDS.2871 or 6B07.fsa_assembly.RAST.CDS.158 or 6B07.fsa_assembly.RAST.CDS.3579) or 6B07.fsa_assembly.RAST.CDS.84)
- H2O + GSH <=> L Glutamate + Cys Gly in the cytosol_0. glutathione gamma glutamylaminopeptidase, no gene assigned. PROTEIN_ASSOCIATION:6B07.fsa_assembly.RAST.CDS.1119
- L Glutamine + Chorismate <=> L Glutamate + ADC in the cytosol_0. chorismate L glutamine aminotransferase, no gene assigned. PROTEIN_ASSOCIATION:(6B07.fsa_assembly.RAST.CDS.3758 or 6B07.fsa_assembly.RAST.CDS.51)
- 2 Oxoglutarate + L Valine <=> L Glutamate + 3 Methyl 2 oxobutanoate in the cytosol_0. L Valine 2 oxoglutarate aminotransferase, no gene assigned. PROTEIN_ASSOCIATION:6B07.fsa_assembly.RAST.CDS.1900
- 2 Oxoglutarate + L Leucine <=> L Glutamate + 4MOP in the cytosol_0. L Leucine 2 oxoglutarate aminotransferase, no gene assigned. PROTEIN_ASSOCIATION:6B07.fsa_assembly.RAST.CDS.1900
- NADP + 2 L Glutamate <=> H plus + NADPH + 2 Oxoglutarate + L Glutamine in the cytosol_0. L Glutamate NADP plus oxidoreductase transaminating, no gene assigned. PROTEIN_ASSOCIATION:(6B07.fsa_assembly.RAST.CDS.1 and (6B07.fsa_assembly.RAST.CDS.1431 or 6B07.fsa_assembly.RAST.CDS.3768 or 6B07.fsa_assembly.RAST.CDS.3610 or 6B07.fsa_assembly.RAST.CDS.2511 or 6B07.fsa_assembly.RAST.CDS.859 or 6B07.fsa_assembly.RAST.CDS.2))
- H plus + 2 Oxoglutarate + Isochorismate => CO2 + 2 Succinyl 5 enolpyruvyl 6 hydroxy 3 cyclohexene 1 carboxylate in the cytosol_0. 2 succinyl 5 enolpyruvyl 6 hydroxy 3 cyclohexene 1 carboxylate synthase, no gene assigned. PROTEIN_ASSOCIATION:6B07.fsa_assembly.RAST.CDS.396
- 2 Succinyl 5 enolpyruvyl 6 hydroxy 3 cyclohexene 1 carboxylate => Pyruvate + SHCHC in the cytosol_0. 2 succinyl 6 hydroxy 2 4 cyclohexadiene 1 carboxylate synthase, no gene assigned. PROTEIN_ASSOCIATION:Unknown
- GTP + Pyruvate => H plus + Phosphoenolpyruvate + GDP in the cytosol_0. GTP pyruvate 2 O phosphotransferase, no gene assigned. PROTEIN_ASSOCIATION:(6B07.fsa_assembly.RAST.CDS.2504 or 6B07.fsa_assembly.RAST.CDS.3156)
- Cytidine + dUTP <=> H plus + CMP + dUDP in the cytosol_0. dUTP cytidine 5 phosphotransferase, no gene assigned. PROTEIN_ASSOCIATION:6B07.fsa_assembly.RAST.CDS.252
- 2 H plus + phosphatidylserine didodecanoyl => CO2 + phosphatidylethanolamine didodecanoyl in the cytosol_0. Phosphatidylserine decarboxylase n C12 0, no gene assigned. PROTEIN_ASSOCIATION:6B07.fsa_assembly.RAST.CDS.3728
- H2O + 5 10 Methenyltetrahydrofolate <=> H plus + 10 Formyltetrahydrofolate in the cytosol_0. 5 10 Methenyltetrahydrofolate 5 hydrolase decyclizing, no gene assigned. PROTEIN_ASSOCIATION:6B07.fsa_assembly.RAST.CDS.2204
- 2 H plus + NADH + But 2 enoyl acyl carrier protein => NAD + Butyryl ACP in the cytosol_0. Butyryl acyl carrier protein malonyl CoA C acyltransferasedecarboxylating oxoacyl and enoyl reducing, no gene assigned. PROTEIN_ASSOCIATION:6B07.fsa_assembly.RAST.CDS.1179
- 2 H plus + Dianteisopentadecanoylphosphatidylserine => CO2 + Dianteisopentadecanoylphosphatidylethanolamine in the cytosol_0. anteisopentadecanoyl phosphatidylserine decarboxylase, no gene assigned. PROTEIN_ASSOCIATION:6B07.fsa_assembly.RAST.CDS.3728
- H plus + FAD + Decanoyl CoA <=> FADH2 + 2E Decenoyl CoA in the cytosol_0. Decanoyl CoA acceptor 2 3 oxidoreductase, no gene assigned. PROTEIN_ASSOCIATION:(6B07.fsa_assembly.RAST.CDS.3 or 6B07.fsa_assembly.RAST.CDS.3769)
- S Hydroxydecanoyl CoA <=> H2O + 2E Decenoyl CoA in the cytosol_0. S Hydroxydecanoyl CoA hydro lyase, no gene assigned. PROTEIN_ASSOCIATION:(6B07.fsa_assembly.RAST.CDS.972 or 6B07.fsa_assembly.RAST.CDS.2794)
- H plus + ATP + dGMP <=> ADP + dGDP in the cytosol_0. ATP dGMP phosphotransferase, no gene assigned. PROTEIN_ASSOCIATION:6B07.fsa_assembly.RAST.CDS.2761
- ATP + dGDP <=> ADP + dGTP in the cytosol_0. ATP dGDP phosphotransferase, no gene assigned. PROTEIN_ASSOCIATION:6B07.fsa_assembly.RAST.CDS.233
- Uridine + dGTP <=> H plus + UMP + dGDP in the cytosol_0. dGTP uridine 5 phosphotransferase, no gene assigned. PROTEIN_ASSOCIATION:6B07.fsa_assembly.RAST.CDS.252
- NADP + GDP L rhamnose <=> H plus + NADPH + GDP 4 oxo L rhamnose in the cytosol_0. dTDP 6 deoxy L mannose NADP plus 4 oxidoreductase, no gene assigned. PROTEIN_ASSOCIATION:6B07.fsa_assembly.RAST.CDS.2946
- 2 H plus + phosphatidylserine dihexadec 9 enoyl => CO2 + phosphatidylethanolamine dihexadec 9enoyl in the cytosol_0. Phosphatidylserine decarboxylase n C16 1, no gene assigned. PROTEIN_ASSOCIATION:6B07.fsa_assembly.RAST.CDS.3728
- H2O + L Kynurenine <=> H plus + L Alanine + Anthranilate in the cytosol_0. L Kynurenine hydrolase, no gene assigned. PROTEIN_ASSOCIATION:6B07.fsa_assembly.RAST.CDS.3691
- H2O + ala L Thr L <=> L Alanine + L Threonine in the cytosol_0. methionyl aminopeptidase, no gene assigned. PROTEIN_ASSOCIATION:((6B07.fsa_assembly.RAST.CDS.475 or 6B07.fsa_assembly.RAST.CDS.3671) or 6B07.fsa_assembly.RAST.CDS.254 or 6B07.fsa_assembly.RAST.CDS.1857)
- H2O + Ala Gln <=> L Alanine + L Glutamine in the cytosol_0. RXN0 6976c, no gene assigned. PROTEIN_ASSOCIATION:((6B07.fsa_assembly.RAST.CDS.3671 or 6B07.fsa_assembly.RAST.CDS.475) or 6B07.fsa_assembly.RAST.CDS.254 or 6B07.fsa_assembly.RAST.CDS.1857)
- ATP + L Alanine + UDP MurNAc => H plus + ADP + Phosphate + UDP N acetylmuramoyl L alanine in the cytosol_0. UDP N acetylmuramate L alanine ligase ADP forming, no gene assigned. PROTEIN_ASSOCIATION:6B07.fsa_assembly.RAST.CDS.133
- NAD + H2O + Glyoxalate <=> 2 H plus + NADH + Oxalate in the cytosol_0. aldehyde dehydrogenase glyoxylate NAD, no gene assigned. PROTEIN_ASSOCIATION:6B07.fsa_assembly.RAST.CDS.2057
- NADP + R 3 Hydroxydecanoyl acyl carrier protein <=> H plus + NADPH + 3 oxodecanoyl acp in the cytosol_0. 3R 3 Hydroxydecanoyl acyl carrier protein NADP plus oxidoreductase, no gene assigned. PROTEIN_ASSOCIATION:6B07.fsa_assembly.RAST.CDS.791
- H plus + FAD + Glutaryl CoA => FADH2 + CO2 + Crotonyl CoA in the cytosol_0. Glutaryl CoA acceptor 2 3 oxidoreductase decarboxylating, no gene assigned. PROTEIN_ASSOCIATION:(6B07.fsa_assembly.RAST.CDS.2518 or 6B07.fsa_assembly.RAST.CDS.3769)
- NAD + 3 Isopropylmalate <=> H plus + NADH + 2 isopropyl 3 oxosuccinate in the cytosol_0. 3 Isopropylmalate NAD plus oxidoreductase, no gene assigned. PROTEIN_ASSOCIATION:(6B07.fsa_assembly.RAST.CDS.548 or 6B07.fsa_assembly.RAST.CDS.1141)
- H plus + PRPP + Quinolinate => PPi + CO2 + Nicotinate ribonucleotide in the cytosol_0. Nicotinate nucleotide pyrophosphate phosphoribosyltransferase carboxylating, no gene assigned. PROTEIN_ASSOCIATION:6B07.fsa_assembly.RAST.CDS.1241
- H2O + Nicotinate ribonucleotide => Phosphate + Nicotinate D ribonucleoside in the cytosol_0. Nicotinate D ribonucleotide phosphohydrolase, no gene assigned. PROTEIN_ASSOCIATION:((6B07.fsa_assembly.RAST.CDS.1188 or 6B07.fsa_assembly.RAST.CDS.1187) or 6B07.fsa_assembly.RAST.CDS.3489 or 6B07.fsa_assembly.RAST.CDS.3910)
- Phosphate + Nicotinate D ribonucleoside <=> H plus + Ribose 1 phosphate + Niacin in the cytosol_0. Nicotinate D ribonucleoside orthophosphate ribosyltransferase, no gene assigned. PROTEIN_ASSOCIATION:(6B07.fsa_assembly.RAST.CDS.3470 or 6B07.fsa_assembly.RAST.CDS.1098)
- NAD + Glycerol 3 phosphate <=> H plus + NADH + Glycerone phosphate in the cytosol_0. sn Glycerol 3 phosphate NAD plus 2 oxidoreductase, no gene assigned. PROTEIN_ASSOCIATION:6B07.fsa_assembly.RAST.CDS.3206
- NADP + L Proline <=> 2 H plus + NADPH + 1 Pyrroline 5 carboxylate in the cytosol_0. L Proline NADP plus 5 oxidoreductase, no gene assigned. PROTEIN_ASSOCIATION:(6B07.fsa_assembly.RAST.CDS.3445 or 6B07.fsa_assembly.RAST.CDS.3558)
- H plus + NADH + Dihydrobiopterin <=> NAD + Tetrahydrobiopterin in the cytosol_0. 5 6 7 8 tetrahydrobiopterin NAD plus oxidoreductase, no gene assigned. PROTEIN_ASSOCIATION:(6B07.fsa_assembly.RAST.CDS.3830 or 6B07.fsa_assembly.RAST.CDS.967 or 6B07.fsa_assembly.RAST.CDS.987 or 6B07.fsa_assembly.RAST.CDS.3761)
- L Phenylalanine + O2 + Tetrahydrobiopterin => H2O + L Tyrosine + Dihydrobiopterin in the cytosol_0. L Phenylalanine tetrahydrobiopterin oxygen oxidoreductase 4 hydroxylating, no gene assigned. PROTEIN_ASSOCIATION:6B07.fsa_assembly.RAST.CDS.3638
- H2O + Gly Tyr <=> Glycine + L Tyrosine in the cytosol_0. Gly Try aminopeptidase, no gene assigned. PROTEIN_ASSOCIATION:((6B07.fsa_assembly.RAST.CDS.475 or 6B07.fsa_assembly.RAST.CDS.3671) or 6B07.fsa_assembly.RAST.CDS.254 or 6B07.fsa_assembly.RAST.CDS.1857)
- H2O + Gly Gln <=> Glycine + L Glutamine in the cytosol_0. RXN0 6983c, no gene assigned. PROTEIN_ASSOCIATION:((6B07.fsa_assembly.RAST.CDS.3671 or 6B07.fsa_assembly.RAST.CDS.475) or 6B07.fsa_assembly.RAST.CDS.254 or 6B07.fsa_assembly.RAST.CDS.1857)
- H2O + Gly Cys <=> Glycine + L Cysteine in the cytosol_0. Gly Cys aminopeptidase, no gene assigned. PROTEIN_ASSOCIATION:((6B07.fsa_assembly.RAST.CDS.475 or 6B07.fsa_assembly.RAST.CDS.3671) or 6B07.fsa_assembly.RAST.CDS.254 or 6B07.fsa_assembly.RAST.CDS.1857)
- H2O + Gly Leu <=> Glycine + L Leucine in the cytosol_0. Gly Leu aminopeptidase, no gene assigned. PROTEIN_ASSOCIATION:((6B07.fsa_assembly.RAST.CDS.3671 or 6B07.fsa_assembly.RAST.CDS.475) or 6B07.fsa_assembly.RAST.CDS.254 or 6B07.fsa_assembly.RAST.CDS.1857)
- H2O + Cys Gly <=> Glycine + L Cysteine in the cytosol_0. L cysteinylglycine dipeptidase, no gene assigned. PROTEIN_ASSOCIATION:((6B07.fsa_assembly.RAST.CDS.3671 or 6B07.fsa_assembly.RAST.CDS.475) or 6B07.fsa_assembly.RAST.CDS.254 or 6B07.fsa_assembly.RAST.CDS.1857)
- ATP + Glycine + 5 Phosphoribosylamine => H plus + ADP + Phosphate + GAR in the cytosol_0. 5 Phospho D ribosylamine glycine ligase ADP forming, no gene assigned. PROTEIN_ASSOCIATION:6B07.fsa_assembly.RAST.CDS.2937
- 2 H plus + Tetrahydrofolate + N Formyl GAR <=> H2O + 5 10 Methenyltetrahydrofolate + GAR in the cytosol_0. R04326, no gene assigned. PROTEIN_ASSOCIATION:(6B07.fsa_assembly.RAST.CDS.3151 or 6B07.fsa_assembly.RAST.CDS.297)
- NADP + 5 10 Methylenetetrahydrofolate <=> NADPH + 5 10 Methenyltetrahydrofolate in the cytosol_0. 5 10 methylenetetrahydrofolate NADP plus oxidoreductase, no gene assigned. PROTEIN_ASSOCIATION:6B07.fsa_assembly.RAST.CDS.2204
- H2O + 5 10 Methenyltetrahydrofolate <=> H plus + 5 Formyltetrahydrofolate in the cytosol_0. S Aminomethyldihydrolipoylprotein 6S tetrahydrofolate aminomethyltransferase ammonia forming, no gene assigned. PROTEIN_ASSOCIATION:6B07.fsa_assembly.RAST.CDS.1158
- 2 H plus + Diisopentadecanoylphosphatidylserine => CO2 + Diisopentadecanoylphosphatidylethanolamine in the cytosol_0. isopentadecanoyl phosphatidylserine decarboxylase, no gene assigned. PROTEIN_ASSOCIATION:6B07.fsa_assembly.RAST.CDS.3728
- NAD + S Hydroxydecanoyl CoA <=> H plus + NADH + 3 Oxodecanoyl CoA in the cytosol_0. S hydroxydecanoyl CoA NAD plus oxidoreductase, no gene assigned. PROTEIN_ASSOCIATION:6B07.fsa_assembly.RAST.CDS.1312
- NAD + D Altronate <=> H plus + NADH + D Tagaturonate in the cytosol_0. D Altronate NAD plus 3 oxidoreductase, no gene assigned. PROTEIN_ASSOCIATION:(6B07.fsa_assembly.RAST.CDS.1607 or 6B07.fsa_assembly.RAST.CDS.1607)
- H plus + meso 2 6 Diaminopimelate => CO2 + L Lysine in the cytosol_0. meso 2 6 diaminoheptanedioate carboxy lyase L lysine forming, no gene assigned. PROTEIN_ASSOCIATION:(6B07.fsa_assembly.RAST.CDS.1538 or 6B07.fsa_assembly.RAST.CDS.1855)
- L Lysine + 8 Amino 7 oxononanoate <=> 7 8 Diaminononanoate + Allysine in the cytosol_0. L lysine 8 amino 7 oxononanoate aminotransferase, no gene assigned. PROTEIN_ASSOCIATION:6B07.fsa_assembly.RAST.CDS.3283
- S Adenosyl L methionine + 8 Amino 7 oxononanoate <=> 7 8 Diaminononanoate + S Adenosyl 4 methylthio 2 oxobutanoate in the cytosol_0. S Adenosyl L methionine 8 amino 7 oxononanoate aminotransferase, no gene assigned. PROTEIN_ASSOCIATION:6B07.fsa_assembly.RAST.CDS.3283
- ATP + CO2 + 7 8 Diaminononanoate => 3 H plus + ADP + Phosphate + Dethiobiotin in the cytosol_0. 7 8 Diaminononanoate carbon dioxide cyclo ligase, no gene assigned. PROTEIN_ASSOCIATION:6B07.fsa_assembly.RAST.CDS.3281
- H plus + NADH + 2E Octenoyl acp => NAD + Octanoyl ACP in the cytosol_0. Octanoyl acyl carrier protein malonyl CoA C acyltransferasedecarboxylating oxoacyl and enoyl reducing, no gene assigned. PROTEIN_ASSOCIATION:6B07.fsa_assembly.RAST.CDS.1179
- Malonyl acyl carrierprotein + Octanoyl ACP => CO2 + ACP + 3 oxodecanoyl acp in the cytosol_0. Octanoyl acyl carrier protein malonyl acyl carrier protein C acyltransferase decarboxylating, no gene assigned. PROTEIN_ASSOCIATION:(6B07.fsa_assembly.RAST.CDS.1086 or (6B07.fsa_assembly.RAST.CDS.3284 or 6B07.fsa_assembly.RAST.CDS.3153))
- Acetyl CoA + ACP <=> CoA + Acetyl ACP in the cytosol_0. acetyl CoA acyl carrier protein S acetyltransferase, no gene assigned. PROTEIN_ASSOCIATION:(6B07.fsa_assembly.RAST.CDS.3152 or 6B07.fsa_assembly.RAST.CDS.1085)
- Malonyl acyl carrierprotein + Acetyl ACP => CO2 + ACP + Acetoacetyl ACP in the cytosol_0. Acyl acyl carrier protein malonyl acyl carrier protein C acyltransferase decarboxylating, no gene assigned. PROTEIN_ASSOCIATION:(6B07.fsa_assembly.RAST.CDS.1086 or (6B07.fsa_assembly.RAST.CDS.3284 or 6B07.fsa_assembly.RAST.CDS.3153))
- NADP + R 3 Hydroxybutanoyl acyl carrier protein <=> NADPH + Acetoacetyl ACP in the cytosol_0. 3R 3 Hydroxybutanoyl acyl carrier protein NADP plus oxidoreductase, no gene assigned. PROTEIN_ASSOCIATION:6B07.fsa_assembly.RAST.CDS.791
- ATP + ACP + tetradecenoate => PPi + 2 H plus + AMP + Tetradecenoyl ACP in the cytosol_0. acyl acyl carrier protein synthetase n C14 1, no gene assigned. PROTEIN_ASSOCIATION:(6B07.fsa_assembly.RAST.CDS.1085 or 6B07.fsa_assembly.RAST.CDS.3152)
- NAD + H2O + L Lactaldehyde <=> 2 H plus + NADH + L Lactate in the cytosol_0. S lactaldehyde NAD plus oxidoreductase, no gene assigned. PROTEIN_ASSOCIATION:6B07.fsa_assembly.RAST.CDS.3197
- H plus + Octadecenoyl ACP + 1 octadec 11 enoyl sn glycerol 3 phosphate => ACP + 1 2 dioctadec 11 enoyl sn glycerol 3 phosphate in the cytosol_0. 1 octadec 7 enoyl sn glycerol 3 phosphate O acyltransferase n C18 1, no gene assigned. PROTEIN_ASSOCIATION:(6B07.fsa_assembly.RAST.CDS.2789 or 6B07.fsa_assembly.RAST.CDS.2886)
- ATP + ACP + Decanoate => PPi + H plus + AMP + Decanoyl ACP in the cytosol_0. acyl acyl carrier protein synthetase n C10 0, no gene assigned. PROTEIN_ASSOCIATION:(6B07.fsa_assembly.RAST.CDS.1085 or 6B07.fsa_assembly.RAST.CDS.3152)
- H plus + NADH + 11 methyl trans dodec 2 enoyl ACP => NAD + 11 methyl dodecanoyl ACP in the cytosol_0. 11 methyl trans dodec 2 enoyl ACP NAD plus oxidoreductase A specific, no gene assigned. PROTEIN_ASSOCIATION:6B07.fsa_assembly.RAST.CDS.1179
- H plus + 2 6 7 Dimethyl 8 1 D ribityllumazine => Riboflavin + 4 1 D Ribitylamino 5 aminouracil in the cytosol_0. 6 7 Dimethyl 8 1 D ribityllumazine 6 7 dimethyl 8 1 D ribityllumazine 2 3 butanediyltransferase, no gene assigned. PROTEIN_ASSOCIATION:6B07.fsa_assembly.RAST.CDS.3080
- 3 4 dihydroxy 2 butanone4 phosphate + 4 1 D Ribitylamino 5 aminouracil => H plus + 2 H2O + Phosphate + 6 7 Dimethyl 8 1 D ribityllumazine in the cytosol_0. 5 amino 6 D ribitylaminouracil butanedionetransferase, no gene assigned. PROTEIN_ASSOCIATION:6B07.fsa_assembly.RAST.CDS.238